2013777.0 (lanl/friendlyNets): D-Glutamine and D-glutamate metabolism
Organism: Firmicutes bacterium HGW-Firmicutes-16
3 reactions and 3 genes.
The model file names no subsystems; reactions are grouped by the subsystem or pathway that their identifiers have in BiGG, VMH, KEGG or MetaCyc, so a group may be only a fragment of its pathway.

- UDP-MurNAc + ATP + L-Alanine => UDP-N-acetylmuramoyl-L-alanine + ADP + Phosphate + H+ in the cytosol. UDP-N-acetylmuramate:L-alanine ligase (ADP-forming) (EC 6.3.2.8), encoded by PKM72412.1.
- D-Glutamate + ATP + UDP-N-acetylmuramoyl-L-alanine => ADP + Phosphate + H+ + UDP-N-acetylmuramoyl-L-alanyl-D-glutamate in the cytosol. UDP-N-acetylmuramoyl-L-alanine:D-glutamate ligase(ADP-forming) (EC 6.3.2.9), encoded by PKM74144.1.
- L-Glutamate <=> D-Glutamate in the cytosol. glutamate racemase (EC 5.1.1.3), encoded by PKM72579.1.

Genes: PKM72412.1, PKM74144.1, PKM72579.1